Fatty acid elongation in Lactobacillus hamsteri DSM 5661 = JCM 6256
Subsystem of Lactobacillus hamsteri DSM 5661 = JCM 6256 (Tjmoutinho/Lactobacillus), a genome-scale metabolic model of Lactobacillus hamsteri DSM 5661 = JCM 6256. It holds 6 reactions and 1 gene.
The model file names no subsystems; reactions are grouped by the subsystem or pathway that their identifiers have in BiGG, VMH, KEGG or MetaCyc, so a group may be only a fragment of its pathway.

reaction | equation | compartment | EC | gene rule | PMID
Hexanoyl-CoA:acetyl-CoA C-acyltransferase | Acetyl-CoA + Hexanoyl-CoA <-> CoA + 3-Oxooctanoyl-CoA | cytosol | 2.3.1.16 | 1423754_._3_._peg_._202 | -
Octanoyl-CoA:acetyl-CoA C-acyltransferase | Acetyl-CoA + Octanoyl-CoA <-> CoA + 3-Oxodecanoyl-CoA | cytosol | 2.3.1.16 | 1423754_._3_._peg_._202 | -
myristoyl-CoA:acetylCoA C-myristoyltransferase | Acetyl-CoA + Myristoyl-CoA <-> CoA + 3-Oxopalmitoyl-CoA | cytosol | 2.3.1.155, 2.3.1.16 | 1423754_._3_._peg_._202 | -
Decanoyl-CoA:acetyl-CoA C-acyltransferase | Acetyl-CoA + Decanoyl-CoA <-> CoA + 3-Oxododecanoyl-CoA | cytosol | 2.3.1.16 | 1423754_._3_._peg_._202 | -
butanoyl-CoA:acetyl-CoA C-butanoyltransferase | Acetyl-CoA + Butyryl-CoA <-> CoA + 3-Oxohexanoyl-CoA | cytosol | 2.3.1.16, 2.3.1.9 | 1423754_._3_._peg_._202 or 1423754_._3_._peg_._202 | -
Lauroyl-CoA:acetyl-CoA C-acyltransferase | Acetyl-CoA + Lauroyl-CoA <-> CoA + 3-Oxotetradecanoyl-CoA | cytosol | 2.3.1.16 | 1423754_._3_._peg_._202 | -